One subsystem of cobraModels (diCenzo-GC/S_meliloti_pSymA_swapping), a genome-scale metabolic model of an organism or community that the file does not name: 16 reactions and 29 genes.
The model file names no subsystems; reactions are grouped by the subsystem or pathway that their identifiers have in BiGG, VMH, KEGG or MetaCyc, so a group may be only a fragment of its pathway.

reaction | equation | compartment | EC | gene rule | PMID
1-(5-Phospho-D-ribosyl)-ATP:pyrophosphate phosphoribosyl-transferase | ATP + PRPP -> PPi + Phosphoribosyl-ATP | cytosol | 2.4.2.17 | (smc00917 and smc00918) or ((smc00917 and smc00918)) | -
Phosphoribosyl-ATP pyrophosphohydrolase | H2O + Phosphoribosyl-ATP -> PPi + Phosphoribosyl-AMP | cytosol | 3.6.1.31 | (smc02568 and smc01004) or ((smc02568 and smc01004)) | -
1-(5-phospho-D-ribosyl)-AMP 1,6-hydrolase | H2O + Phosphoribosyl-AMP <-> phosphoribosylformiminoaicar-phosphate | cytosol | 3.5.4.19 | (smc02568 and smc01004) or ((smc02568 and smc01004)) | -
N-(5'-Phospho-D-ribosylformimino)-5-amino-1- | phosphoribosylformiminoaicar-phosphate <-> phosphoribulosylformimino-AICAR-phosphate | cytosol | 5.3.1.16 | smc02570 or (smc02570) | -
Imidazole-glycerol-3-phosphate synthase | L-Glutamine + phosphoribulosylformimino-AICAR-phosphate -> H+ + L-Glutamate + D-erythro-imidazol-glycerol-phosphate + AICAR | cytosol | 2.4.2.-, 4.1.3.-, 4.3.2.10 | (smc02569 and smc02572) or ((smc02569 and smc02572)) | -
N-Formyl-L-glutamate amidohydrolase | H2O + N-Formyl-L-glutamate <-> L-Glutamate + Formate | cytosol | 3.5.1.68 | Annotated_BL225C.CDS.12560 or ((Annotated_BL225C.CDS.11237 or Annotated_BL225C.CDS.11222)) | -
5-Amino-2-oxopentanoate:2-oxoglutarate aminotransferase | 2-Oxoglutarate + L-histidinol-phosphate <-> L-Glutamate + imidazole acetol-phosphate | cytosol | 2.6.1.9 | (smc03885 and (smc02393 or smc00710 or Annotated_BL225C.CDS.11992)) or ((smc03885 and (smc02393 or smc00710))) | -
D-erythro-1-(Imidazol-4-yl)glycerol 3-phosphate hydro-lyase | D-erythro-imidazol-glycerol-phosphate -> H2O + imidazole acetol-phosphate | cytosol | 4.2.1.19 | smc02574 or (smc02574) | -
4-imidazolone-5-propanoate amidohydrolase | H2O + 4-Imidazolone-5-propanoate -> N-Formimino-L-glutamate | cytosol | 3.5.2.7 | Annotated_BL225C.CDS.12558 | -
N-Formimino-L-glutamate iminohydrolase | H2O + N-Formimino-L-glutamate <-> NH3 + N-Formyl-L-glutamate | cytosol | 3.5.3.13 | smc00673 or (smc00673) | -
4,5-Dihydro-4-oxo-5-imidazolepropanoate hydro-lyase | 4-Imidazolone-5-propanoate <-> H2O + Urocanate | cytosol | 4.2.1.49 | Annotated_BL225C.CDS.12561 | -
L-Histidinol-phosphate phosphohydrolase | H2O + L-histidinol-phosphate -> H+ + Phosphate + L-Histidinol | cytosol | 3.1.3.15 | (Annotated_BL225C.CDS.11962 or smc04042) or ((smc04042)) | -
L-Histidinol:NAD+ oxidoreductase | NAD + L-Histidinol <-> NADH + H+ + L-Histidinal | cytosol | 1.1.1.23 | (Annotated_BL225C.CDS.11986 or smc02307) or ((smc02307)) | -
L-Histidinal:NAD+ oxidoreductase | NAD + H2O + L-Histidinal -> NADH + 2 H+ + L-Histidine | cytosol | 1.1.1.23 | (Annotated_BL225C.CDS.11986 or smc02307) or ((smc02307)) | -
L-Histidine ammonia-lyase | L-Histidine -> NH3 + Urocanate | cytosol | 4.3.1.3 | (Annotated_BL225C.CDS.12559 or smc00669 or Annotated_BL225C.CDS.12041) or ((smc00669)) | -
Imidazole acetaldehyde:NAD+ oxidoreductase | NAD + H2O + Imidazole acetaldehyde -> NADH + 2 H+ + 4-Imidazoleacetate | cytosol | 1.2.1.3 | (Annotated_BL225C.CDS.11514 or Annotated_BL225C.CDS.11056) or ((Annotated_BL225C.CDS.4108 or Annotated_BL225C.CDS.4109)) | -

Genes: Annotated_BL225C.CDS.12560, Annotated_BL225C.CDS.11237, Annotated_BL225C.CDS.11222, smc00917, smc00918, Annotated_BL225C.CDS.11986, smc02307, Annotated_BL225C.CDS.12559, smc00669, Annotated_BL225C.CDS.12041, smc00673, Annotated_BL225C.CDS.12558, Annotated_BL225C.CDS.12561, Annotated_BL225C.CDS.11962, smc04042, smc03885, smc02393, smc00710, Annotated_BL225C.CDS.11992, smc02574, smc02568, smc01004, Annotated_BL225C.CDS.11514, Annotated_BL225C.CDS.11056, Annotated_BL225C.CDS.4108, Annotated_BL225C.CDS.4109, smc02569, smc02572, smc02570

Subsystem: Histidine metabolism